Cardiolipin Biosynthesis CL(20:2(11Z,14Z)/20:2(11Z,14Z)/20:2(11Z,14Z)/16:0) (SMP0329680)

Organism: Mus musculus
Category: Metabolite Pathway / Metabolic

Description:
Cardiolipin (CL) is an important component of the inner mitochondrial membrane where it constitutes about 20% of the total lipid composition. It is essential for the optimal function of numerous enzymes that are involved in mitochondrial energy metabolism (Wikipedia). Cardiolipin biosynthesis occurs mainly in the mitochondria, but there also exists an alternative synthesis route for CDP-diacylglycerol that takes place in the endoplasmic reticulum. This second route may supplement this pathway. All membrane-localized enzymes are coloured dark green in the image. First, dihydroxyacetone phosphate (or glycerone phosphate) from glycolysis is used by the cytosolic enzyme glycerol-3-phosphate dehydrogenase [NAD(+)] to synthesize sn-glycerol 3-phosphate. Second, the mitochondrial outer membrane enzyme glycerol-3-phosphate acyltransferase esterifies an acyl-group to the sn-1 position of sn-glycerol 3-phosphate to form 1-acyl-sn-glycerol 3-phosphate (lysophosphatidic acid or LPA). Third, the enzyme 1-acyl-sn-glycerol-3-phosphate acyltransferase converts LPA into phosphatidic acid (PA or 1,2-diacyl-sn-glycerol 3-phosphate) by esterifying an acyl-group to the sn-2 position of the glycerol backbone. PA is then transferred to the inner mitochondrial membrane to continue cardiolipin synthesis. Fourth, magnesium-dependent phosphatidate cytidylyltransferase catalyzes the conversion of PA into CDP-diacylglycerol. Fifth, CDP-diacylglycerol--glycerol-3-phosphate 3-phosphatidyltransferase synthesizes phosphatidylglycerophosphate (PGP). Sixth, phosphatidylglycerophosphatase and protein-tyrosine phosphatase dephosphorylates PGP to form phosphatidylglycerol (PG). Last, cardiolipin synthase catalyzes the synthesis of cardiolipin by transferring a phosphatidyl group from a second CDP-diacylglycerol to PG. It requires a divalent metal cation cofactor.

References:
PMID 3027100, PMID 3755721, PMID 3015943, PMID 1721057, PMID 16682971, PMID 16141072